HS (PaulineGHG/aucomana): adenosine nucleotides degradation II
Organism: an organism or community that the file does not name
5 reactions and 10 genes.

1. UDP-sugar hydrolase/5'-nucleotidase
   AMP + H2O => adenosine + phosphate  (cytosol)
   Genes: (EcHS_A4608) or (EcHS_A0557) or (EcHS_A2440) or (EcHS_A2882)

2. adenosine deaminase
   adenosine + H+ + H2O => inosine + ammonium  (cytosol)
   Genes: EcHS_A1698

3. purine nucleoside phosphorylase
   inosine + phosphate <=> hypoxanthine + α-D-ribose-1-phosphate  (cytosol)
   Genes: EcHS_A4619

4. xanthine dehydrogenase
   hypoxanthine + NAD+ + H2O => xanthine + NADH + H+  (cytosol)
   Genes: (EcHS_A3026) or (EcHS_A3028) or (EcHS_A3027) or (EcHS_A3035)

5. xanthine dehydrogenase
   xanthine + H2O + NAD+ <=> NADH + H+ + urate  (cytosol)
   Genes: (EcHS_A3026) or (EcHS_A3027) or (EcHS_A3028) or (EcHS_A3035)

Genes: EcHS_A1698, EcHS_A4608, EcHS_A0557, EcHS_A2440, EcHS_A2882, EcHS_A4619, EcHS_A3026, EcHS_A3028, EcHS_A3027, EcHS_A3035